# Cardiolipin Biosynthesis CL(18:2(9Z,12Z)/20:2(11Z,14Z)/18:1(9Z)/18:0) (SMP0217978)

Organism: Homo sapiens
Category: Metabolite Pathway / Metabolic

## Description
Cardiolipin (CL) is an important component of the inner mitochondrial membrane where it constitutes about 20% of the total lipid composition. It is essential for the optimal function of numerous enzymes that are involved in mitochondrial energy metabolism (Wikipedia). Cardiolipin biosynthesis occurs mainly in the mitochondria, but there also exists an alternative synthesis route for CDP-diacylglycerol that takes place in the endoplasmic reticulum. This second route may supplement this pathway. All membrane-localized enzymes are coloured dark green in the image. First, dihydroxyacetone phosphate (or glycerone phosphate) from glycolysis is used by the cytosolic enzyme glycerol-3-phosphate dehydrogenase [NAD(+)] to synthesize sn-glycerol 3-phosphate. Second, the mitochondrial outer membrane enzyme glycerol-3-phosphate acyltransferase esterifies an acyl-group to the sn-1 position of sn-glycerol 3-phosphate to form 1-acyl-sn-glycerol 3-phosphate (lysophosphatidic acid or LPA). Third, the enzyme 1-acyl-sn-glycerol-3-phosphate acyltransferase converts LPA into phosphatidic acid (PA or 1,2-diacyl-sn-glycerol 3-phosphate) by esterifying an acyl-group to the sn-2 position of the glycerol backbone. PA is then transferred to the inner mitochondrial membrane to continue cardiolipin synthesis. Fourth, magnesium-dependent phosphatidate cytidylyltransferase catalyzes the conversion of PA into CDP-diacylglycerol. Fifth, CDP-diacylglycerol--glycerol-3-phosphate 3-phosphatidyltransferase synthesizes phosphatidylglycerophosphate (PGP). Sixth, phosphatidylglycerophosphatase and protein-tyrosine phosphatase dephosphorylates PGP to form phosphatidylglycerol (PG). Last, cardiolipin synthase catalyzes the synthesis of cardiolipin by transferring a phosphatidyl group from a second CDP-diacylglycerol to PG. It requires a divalent metal cation cofactor.

## References
PMID 16678169, PMID 21173190, PMID 22409430, PMID 16460752, PMID 24549054, PMID 7772607, PMID 14702039, PMID 17974005